Cardiolipin Biosynthesis CL(18:0/18:0/22:5(4Z,7Z,10Z,13Z,16Z)/22:6(4Z,7Z,10Z,13Z,16Z,19Z)) (SMP0093548, PW094569)

Organism: Rattus norvegicus
Category: Metabolic

Description
Cardiolipin (CL) is an important component of the inner mitochondrial membrane where it constitutes about 20% of the total lipid composition. It is essential for the optimal function of numerous enzymes that are involved in mitochondrial energy metabolism (Wikipedia). Cardiolipin biosynthesis occurs mainly in the mitochondria, but there also exists an alternative synthesis route for CDP-diacylglycerol that takes place in the endoplasmic reticulum. This second route may supplement this pathway. All membrane-localized enzymes are coloured dark green in the image. First, dihydroxyacetone phosphate (or glycerone phosphate) from glycolysis is used by the cytosolic enzyme glycerol-3-phosphate dehydrogenase [NAD(+)] to synthesize sn-glycerol 3-phosphate. Second, the mitochondrial outer membrane enzyme glycerol-3-phosphate acyltransferase esterifies an acyl-group to the sn-1 position of sn-glycerol 3-phosphate to form 1-acyl-sn-glycerol 3-phosphate (lysophosphatidic acid or LPA). Third, the enzyme 1-acyl-sn-glycerol-3-phosphate acyltransferase converts LPA into phosphatidic acid (PA or 1,2-diacyl-sn-glycerol 3-phosphate) by esterifying an acyl-group to the sn-2 position of the glycerol backbone. PA is then transferred to the inner mitochondrial membrane to continue cardiolipin synthesis. Fourth, magnesium-dependent phosphatidate cytidylyltransferase catalyzes the conversion of PA into CDP-diacylglycerol. Fifth, CDP-diacylglycerol--glycerol-3-phosphate 3-phosphatidyltransferase synthesizes phosphatidylglycerophosphate (PGP). Sixth, phosphatidylglycerophosphatase and protein-tyrosine phosphatase dephosphorylates PGP to form phosphatidylglycerol (PG). Last, cardiolipin synthase catalyzes the synthesis of cardiolipin by transferring a phosphatidyl group from a second CDP-diacylglycerol to PG. It requires a divalent metal cation cofactor.

Steps
1. NADH + Dihydroxyacetone phosphate + Hydrogen Ion => NAD + Glycerol 3-phosphate; catalysed by Glycerol-3-phosphate dehydrogenase [NAD(+)], cytoplasmic (Gpd1l)
2. Stearoyl-CoA + Glycerol 3-phosphate => Coenzyme A + LPA(18:0/0:0); catalysed by Glycerol-3-phosphate acyltransferase 2, mitochondrial (Gpat2)
3. Stearoyl-CoA + LPA(18:0/0:0) => Coenzyme A + PA(18:0/18:0); catalysed by 1-acylglycerol-3-phosphate O-acyltransferase 1
4. Transport: PA(18:0/18:0) [Mitochondrial Outer Membrane] => PA(18:0/18:0) [Mitochondrial Inner Membrane]
5. Cytidine triphosphate + PA(18:0/18:0) => Pyrophosphate + CDP-DG(18:0/18:0); catalysed by Phosphatidate cytidylyltransferase (Cds2); EC 2.7.7.41
6. CDP-DG(18:0/18:0) + Glycerol 3-phosphate => Cytidine monophosphate + PGP(18:0/18:0); catalysed by CDP-diacylglycerol--glycerol-3-phosphate 3-phosphatidyltransferase (Pgs1); EC 2.7.8.5
7. Water + PGP(18:0/18:0) => PG(18:0/18:0) + Phosphate; catalysed by Phosphatidylglycerophosphatase and protein-tyrosine phosphatase 1 (Ptpmt1)
8. PG(18:0/18:0) + CDP-DG(22:5(4Z,7Z,10Z,13Z,16Z)/22:6(4Z,7Z,10Z,13Z,16Z,19Z)) => Cytidine monophosphate + CL(18:0/18:0/22:5(4Z,7Z,10Z,13Z,16Z)/22:6(4Z,7Z,10Z,13Z,16Z,19Z)); catalysed by Cardiolipin synthase (CMP-forming) (Crls1)

Linked pathways
Glycolysis via Dihydroxyacetone phosphate

Proteins
Phosphatidate cytidylyltransferase (Cds2, G3V8W2); Phosphatidylglycerophosphatase and protein-tyrosine phosphatase 1 (Ptpmt1, G3V7B6); CDP-diacylglycerol--glycerol-3-phosphate 3-phosphatidyltransferase (Pgs1, D4A5W8); Cardiolipin synthase (CMP-forming) (Crls1, Q5U2V5); Glycerol-3-phosphate dehydrogenase [NAD(+)] (Gpd1l, D3ZAP9); Glycerol-3-phosphate acyltransferase 2, mitochondrial (Gpat2, D3ZI76); 1-acylglycerol-3-phosphate O-acyltransferase 1

Metabolites
CDP-DG(18:0/18:0); CDP-DG(22:5(4Z,7Z,10Z,13Z,16Z)/22:6(4Z,7Z,10Z,13Z,16Z,19Z)); CL(18:0/18:0/22:5(4Z,7Z,10Z,13Z,16Z)/22:6(4Z,7Z,10Z,13Z,16Z,19Z)); Coenzyme A; Cytidine monophosphate; Cytidine triphosphate; Dihydroxyacetone phosphate; Glycerol 3-phosphate; Hydrogen Ion; LPA(18:0/0:0); NAD; NADH; PA(18:0/18:0); PG(18:0/18:0); PGP(18:0/18:0); Phosphate; Pyrophosphate; Stearoyl-CoA; Water